A KEGG organism pathway
Organism: Streptomyces sp. 769 (Prokaryotes > Bacteria > Actinomycetota > Streptomyces)
The steps and any description are KEGG's general ones. This genome's genes are matched to them by orthology.

[Reactions]
- L-Glutamate => gamma-L-Glutamyl-L-cysteine. ATP + L-Glutamate + L-Cysteine <=> ADP + Orthophosphate + gamma-L-Glutamyl-L-cysteine (R00894, EC 6.3.2.2). Catalysed by glutamate---cysteine ligase: GZL_01887; glutamate---cysteine ligase / carboxylate-amine ligase: GZL_06359.
- 5-Oxoproline => L-Glutamate. ATP + 5-Oxoproline + 2 H2O <=> ADP + Orthophosphate + L-Glutamate (R00251, EC 3.5.2.9). Catalysed by 5-oxoprolinase (ATP-hydrolysing): GZL_07441; 5-oxoprolinase (ATP-hydrolysing) subunit A: GZL_07444.
- Glutathione => Glutathione disulfide. Hydrogen peroxide + 2 Glutathione <=> Glutathione disulfide + 2 H2O (R00274, EC 1.11.1.9). Catalysed by glutathione peroxidase: GZL_07644.
- Glutathione => Cys-Gly + L-Glutamate. Glutathione + H2O <=> Cys-Gly + L-Glutamate (R00494, EC 3.4.19.13). Catalysed by gamma-glutamyltranspeptidase / glutathione hydrolase: GZL_02543, GZL_02557.
- Cys-Gly => Glycine + L-Cysteine. Cys-Gly + H2O <=> L-Cysteine + Glycine (R00899, EC 3.4.11.1, 3.4.11.2). Catalysed by leucyl aminopeptidase: GZL_06342; aminopeptidase N: GZL_06512, GZL_05770, GZL_05774.
- Glutathione + L-Amino acid => (5-L-Glutamyl)-L-amino acid + Cys-Gly. Glutathione + L-Amino acid <=> Cys-Gly + (5-L-Glutamyl)-L-amino acid (R01262, EC 2.3.2.2). Catalysed by gamma-glutamyltranspeptidase / glutathione hydrolase: GZL_02543, GZL_02557.
- R-S-Glutathione => R-S-Cysteinylglycine + L-Glutamate. R-S-Glutathione + H2O <=> R-S-Cysteinylglycine + L-Glutamate (R03916, EC 2.3.2.2). Catalysed by gamma-glutamyltranspeptidase / glutathione hydrolase: GZL_02543, GZL_02557.
- R-S-Cysteinylglycine => S-Substituted L-cysteine + Glycine. R-S-Cysteinylglycine + H2O <=> S-Substituted L-cysteine + Glycine (R04951, EC 3.4.11.1, 3.4.11.2). Catalysed by leucyl aminopeptidase: GZL_06342; aminopeptidase N: GZL_06512, GZL_05770, GZL_05774.
- NADP+ => NADPH. Isocitrate + NADP+ <=> 2-Oxoglutarate + CO2 + NADPH + H+ (R00267, EC 1.1.1.42). Catalysed by isocitrate dehydrogenase: GZL_03870, GZL_07229.
- NADP+ => NADPH. 6-Phospho-D-gluconate + NADP+ <=> D-Ribulose 5-phosphate + CO2 + NADPH + H+ (R01528, EC 1.1.1.44). Catalysed by 6-phosphogluconate dehydrogenase: GZL_04682.
- NADP+ => NADPH. beta-D-Glucose 6-phosphate + NADP+ <=> D-Glucono-1,5-lactone 6-phosphate + NADPH + H+ (R02736, EC 1.1.1.363, 1.1.1.49). Catalysed by glucose-6-phosphate 1-dehydrogenase: GZL_06598.
- Putrescine => Spermidine. S-Adenosylmethioninamine + Putrescine <=> 5'-Methylthioadenosine + Spermidine (R01920, EC 2.5.1.16). Catalysed by spermidine synthase: GZL_04840.
- Cadaverine => Aminopropylcadaverine. S-Adenosylmethioninamine + Cadaverine <=> 5'-Methylthioadenosine + Aminopropylcadaverine (R08359, EC 2.5.1.16). Catalysed by spermidine synthase: GZL_04840.

This pathway is Glutathione metabolism - Streptomyces sp. 769.
KEGG pathway stre00480
Class: Metabolism > Metabolism of other amino acids
